blankName (saracardoso/Metabolic_Models): Beta oxidation of even-chain fatty acids (peroxisomal)
Organism: Homo sapiens
50 reactions and 9 genes.

- 12,15,18,21-tetracosatetraenoyl-CoA + 11 CoA + 11 H2O + 11 NAD+ + 7 O2 => 12 acetyl-CoA + 11 H+ + 7 H2O2 + 11 NADH in the peroxisome. MAR03053, no gene assigned.
- (9Z,12Z,15Z,18Z,21Z)-tetracosapentaenoyl-CoA + 11 CoA + 11 H2O + 11 NAD+ + 6 O2 => 12 acetyl-CoA + 11 H+ + 6 H2O2 + 11 NADH in the peroxisome. MAR03054, no gene assigned. Closed in the default model.
- (9Z,12Z,15Z,18Z)-tetracosatetraenoyl-CoA + 11 CoA + 11 H2O + 11 NAD+ + 11 O2 => 12 acetyl-CoA + 3 H+ + 11 H2O2 + 11 NADH in the peroxisome. MAR03055, no gene assigned. Closed in the default model.
- hexacosanoyl-CoA + O2 => (2E)-hexacosenoyl-CoA + H2O2 in the peroxisome. MAR03057 (EC 1.3.3.6), encoded by ACOX3 or ACOX1. PMID 7876265, 17458872.
- (2E)-hexacosenoyl-CoA + H2O => 3-hydroxyhexacosanoyl-CoA in the peroxisome. MAR03058 (EC 4.2.1.17), encoded by HADHA and EHHADH and ECI1 and ECI2. PMID 16385454, 8902629, 9089413.
- 3-hydroxyhexacosanoyl-CoA + NAD+ => 3-oxohexacosanoyl-CoA + H+ + NADH in the peroxisome. MAR03059 (EC 1.1.1.35, 1.1.1.211), encoded by ACAA1 and EHHADH and HSD17B4. PMID 16385454, 8902629, 9089413.
- 3-oxohexacosanoyl-CoA + CoA => acetyl-CoA + tetracosanoyl-CoA in the peroxisome. MAR03060 (EC 2.3.1.16), encoded by ACAA1 and MYO5B. PMID 1679347.
- O2 + tetracosanoyl-CoA => (2E)-tetracosenoyl-CoA + H2O2 in the peroxisome. MAR03062 (EC 1.3.3.6), encoded by ACOX3 or ACOX1.
- (2E)-tetracosenoyl-CoA + H2O => 3-hydroxytetracosanoyl-CoA in the peroxisome. MAR03063 (EC 4.2.1.17), encoded by HADHA and EHHADH and ECI1 and ECI2.
- 3-hydroxytetracosanoyl-CoA + NAD+ => 3-oxotetracosanoyl-CoA + H+ + NADH in the peroxisome. MAR03064 (EC 1.1.1.35, 1.1.1.211), encoded by ACAA1 and EHHADH and HSD17B4.
- 3-oxotetracosanoyl-CoA + CoA => acetyl-CoA + docosanoyl-CoA in the peroxisome. MAR03065 (EC 2.3.1.16), encoded by ACAA1 and MYO5B.
- docosanoyl-CoA + O2 => (2E)-docosenoyl-CoA + H2O2 in the peroxisome. MAR03066 (EC 1.3.3.6), encoded by ACOX3 or ACOX1.
- (2E)-docosenoyl-CoA + H2O => 3-hydroxydocosanoyl-CoA in the peroxisome. MAR03067 (EC 4.2.1.17), encoded by HADHA and EHHADH and ECI1 and ECI2.
- 3-hydroxydocosanoyl-CoA + NAD+ => 3-oxodocosanoyl-CoA + H+ + NADH in the peroxisome. MAR03068 (EC 1.1.1.35, 1.1.1.211), encoded by ACAA1 and EHHADH and HSD17B4.
- 3-oxodocosanoyl-CoA + CoA => acetyl-CoA + eicosanoyl-CoA in the peroxisome. MAR03069 (EC 2.3.1.16), encoded by ACAA1 and MYO5B.
- eicosanoyl-CoA + O2 => (2E)-eicosenoyl-CoA + H2O2 in the peroxisome. MAR03070 (EC 1.3.3.6), encoded by ACOX3 or ACOX1.
- (2E)-eicosenoyl-CoA + H2O => 3-hydroxyeicosanoyl-CoA in the peroxisome. MAR03071 (EC 4.2.1.17), encoded by HADHA and EHHADH and ECI1 and ECI2.
- 3-hydroxyeicosanoyl-CoA + NAD+ => 3-oxoeicosanoyl-CoA + H+ + NADH in the peroxisome. MAR03072 (EC 1.1.1.35, 1.1.1.211), encoded by ACAA1 and EHHADH and HSD17B4.
- 3-oxoeicosanoyl-CoA + CoA => acetyl-CoA + stearoyl-CoA in the peroxisome. MAR03073 (EC 2.3.1.16), encoded by ACAA1 and MYO5B.
- O2 + stearoyl-CoA => (2E)-octadecenoyl-CoA + H2O2 in the peroxisome. MAR03074 (EC 1.3.3.6), encoded by ACOX3 or ACOX1.
- (2E)-octadecenoyl-CoA + H2O => 3-hydroxyoctadecanoyl-CoA in the peroxisome. MAR03075 (EC 4.2.1.17), encoded by HADHA and EHHADH and ECI1 and ECI2.
- 3-hydroxyoctadecanoyl-CoA + NAD+ => 3-oxooctadecanoyl-CoA + H+ + NADH in the peroxisome. MAR03076 (EC 1.1.1.35, 1.1.1.211), encoded by ACAA1 and EHHADH and HSD17B4.
- 3-oxooctadecanoyl-CoA + CoA => acetyl-CoA + palmitoyl-CoA in the peroxisome. MAR03077 (EC 2.3.1.16), encoded by ACAA1 and MYO5B.
- O2 + palmitoyl-CoA => (2E)-hexadecenoyl-CoA + H2O2 in the peroxisome. MAR03078 (EC 1.3.3.6), encoded by ACOX3 or ACOX1. PMID 17603022, 6240978, 7876265. Closed in the default model.
- (2E)-hexadecenoyl-CoA + H2O => (S)-3-hydroxyhexadecanoyl-CoA in the peroxisome. MAR03079 (EC 4.2.1.17), encoded by HADHA and EHHADH and ECI1 and ECI2. PMID 8012501, 8188243.
- (S)-3-hydroxyhexadecanoyl-CoA + NAD+ => 3-oxopalmitoyl-CoA + H+ + NADH in the peroxisome. MAR03080 (EC 1.1.1.35, 1.1.1.211), encoded by ACAA1 and EHHADH and HSD17B4. PMID 10231530, 10329704, 1550553, 1651711, 7150615, 8188243, 8687463, 9553139.
- 3-oxopalmitoyl-CoA + CoA => acetyl-CoA + myristoyl-CoA in the peroxisome. MAR03081 (EC 2.3.1.16), encoded by ACAA1 and MYO5B. PMID 10706581, 1121274, 1679347, 3194209, 6378901, 8241273.
- myristoyl-CoA + O2 => (2E)-tetradecenoyl-CoA + H2O2 in the peroxisome. MAR03082 (EC 1.3.3.6), encoded by ACOX3 or ACOX1. PMID 17603022, 6240978, 7876265.
- (2E)-tetradecenoyl-CoA + H2O => (S)-3-hydroxytetradecanoyl-CoA in the peroxisome. MAR03083 (EC 4.2.1.17), encoded by HADHA and EHHADH and ECI1 and ECI2. PMID 8012501, 8188243.
- (S)-3-hydroxytetradecanoyl-CoA + NAD+ => 3-oxotetradecanoyl-CoA + H+ + NADH in the peroxisome. MAR03084 (EC 1.1.1.35, 1.1.1.211), encoded by ACAA1 and EHHADH and HSD17B4. PMID 10231530, 10329704, 1550553, 1651711, 7150615, 8188243, 8687463, 9553139.
- 3-oxotetradecanoyl-CoA + CoA => acetyl-CoA + lauroyl-CoA in the peroxisome. MAR03085 (EC 2.3.1.16), encoded by ACAA1 and MYO5B. PMID 1121274, 1679347, 3194209, 6378901, 8241273.
- lauroyl-CoA + O2 => (2E)-dodecenoyl-CoA + H2O2 in the peroxisome. MAR03086 (EC 1.3.3.6), encoded by ACOX3 or ACOX1. PMID 17603022, 6240978, 7876265. Closed in the default model.
- (2E)-dodecenoyl-CoA + H2O => (S)-3-hydroxydodecanoyl-CoA in the peroxisome. MAR03087 (EC 4.2.1.17), encoded by HADHA and EHHADH and ECI1 and ECI2. PMID 8012501, 8188243.
- (S)-3-hydroxydodecanoyl-CoA + NAD+ => 3-oxododecanoyl-CoA + H+ + NADH in the peroxisome. MAR03088 (EC 1.1.1.35, 1.1.1.211), encoded by ACAA1 and EHHADH and HSD17B4. PMID 10231530, 10329704, 1550553, 1651711, 7150615, 8188243, 8687463, 9553139.
- 3-oxododecanoyl-CoA + CoA => acetyl-CoA + decanoyl-CoA in the peroxisome. MAR03089 (EC 2.3.1.16), encoded by ACAA1 and MYO5B. PMID 1121274, 1679347, 3194209, 6378901, 8241273.
- decanoyl-CoA + O2 => (2E)-decenoyl-CoA + H2O2 in the peroxisome. MAR03090 (EC 1.3.3.6), encoded by ACOX3 or ACOX1. PMID 17603022, 6240978, 7876265. Closed in the default model.
- (2E)-decenoyl-CoA + H2O => (S)-hydroxydecanoyl-CoA in the peroxisome. MAR03091 (EC 4.2.1.17), encoded by HADHA and EHHADH and ECI1 and ECI2. PMID 8012501, 8188243.
- (S)-hydroxydecanoyl-CoA + NAD+ => 3-oxodecanoyl-CoA + H+ + NADH in the peroxisome. MAR03092 (EC 1.1.1.35, 1.1.1.211), encoded by ACAA1 and EHHADH and HSD17B4. PMID 10231530, 10329704, 1550553, 1651711, 7150615, 8188243, 8687463, 9553139.
- 3-oxodecanoyl-CoA + CoA => acetyl-CoA + octanoyl-CoA in the peroxisome. MAR03093 (EC 2.3.1.16), encoded by ACAA1 and MYO5B. PMID 1121274, 1679347, 3194209, 6378901, 8241273.
- O2 + octanoyl-CoA => (2E)-octenoyl-CoA + H2O2 in the peroxisome. MAR03094 (EC 1.3.3.6), encoded by ACOX3 or ACOX1. PMID 13295225, 3597357.
- (2E)-octenoyl-CoA + H2O => (S)-hydroxyoctanoyl-CoA in the peroxisome. MAR03095 (EC 4.2.1.17), encoded by HADHA and EHHADH and ECI1 and ECI2. PMID 8012501, 8188243, 13295248.
- (S)-hydroxyoctanoyl-CoA + NAD+ => 3-oxooctanoyl-CoA + H+ + NADH in the peroxisome. MAR03096 (EC 1.1.1.35, 1.1.1.211), encoded by ACAA1 and EHHADH and HSD17B4. PMID 10231530, 10329704, 1550553, 1651711, 7150615, 8188243, 8687463, 9553139, 8687463.
- 3-oxooctanoyl-CoA + CoA => acetyl-CoA + hexanoyl-CoA in the peroxisome. MAR03097 (EC 2.3.1.16), encoded by ACAA1 and MYO5B. PMID 1121274, 1679347, 3194209, 6378901, 8241273, 1550553.
- hexanoyl-CoA + O2 => (2E)-hexenoyl-CoA + H2O2 in the peroxisome. MAR03098 (EC 1.3.3.6), encoded by ACOX3 or ACOX1. PMID 13295225, 3597357.
- (2E)-hexenoyl-CoA + H2O => (S)-hydroxyhexanoyl-CoA in the peroxisome. MAR03099 (EC 4.2.1.17), encoded by HADHA and EHHADH and ECI1 and ECI2. PMID 8012501, 8188243.
- (S)-hydroxyhexanoyl-CoA + NAD+ => 3-oxohexanoyl-CoA + H+ + NADH in the peroxisome. MAR03100 (EC 1.1.1.35, 1.1.1.211), encoded by ACAA1 and EHHADH and HSD17B4. PMID 10231530, 10329704, 1550553, 1651711, 7150615, 8188243, 8687463, 9553139, 8687463.
- 3-oxohexanoyl-CoA + CoA => acetyl-CoA + butyryl-CoA in the peroxisome. MAR03101 (EC 2.3.1.16), encoded by ACAA1 and MYO5B. PMID 10806397, 1121274, 1679347, 1735445, 1979337, 2048733, 3194209, 6378901, 8241273, 1550553.
- butyryl-CoA + O2 => crotonyl-CoA + H2O2 in the peroxisome. MAR03102 (EC 1.3.3.6), encoded by ACOX3 or ACOX1. PMID 13295225, 3597357.
- crotonyl-CoA + H2O => (S)-3-hydroxybutyryl-CoA in the peroxisome. MAR03103 (EC 4.2.1.17), encoded by HADHA and EHHADH and ECI1 and ECI2. PMID 1735445, 8012501, 8188243, 13295248.
- (S)-3-hydroxybutyryl-CoA + NAD+ => acetoacetyl-CoA + H+ + NADH in the peroxisome. MAR03104 (EC 1.1.1.35, 1.1.1.211), encoded by ACAA1 and EHHADH and HSD17B4. PMID 10231530, 10329704, 1651711, 1735445, 6773478, 7150615, 8188243, 8687463, 9553139, 8687463, 10231530.

Genes: ACOX3, ACOX1, HADHA, EHHADH, ECI1, ECI2, ACAA1, HSD17B4, MYO5B